beta-Alanine metabolism in an organism or community that the file does not name
Subsystem of Shewanella_sp_NWS_MAG_00001_testmultiplegenomes (TheMEMOLab/SalmonMicrobialGenomeAtlas_SMGA), a genome-scale metabolic model of an organism or community that the file does not name. It holds 3 reactions and 4 genes.
The model file names no subsystems; reactions are grouped by the subsystem or pathway that their identifiers have in BiGG, VMH, KEGG or MetaCyc, so a group may be only a fragment of its pathway.

1. 3 Oxopropanoate NAD plus oxidoreductase decarboxylating CoA acetylating, EC 1.2.1.18, 1.2.1.27
   NAD+ + CoA + Malonate semialdehyde <=> CO2 + NADH + Acetyl-CoA  (cytosol)
   Genes: Shewanella_sp._NWS_MAG_00001__testmultiplegenomes.RAST.CDS.3051

2. 3 aminopropanal NAD plus oxidoreductase, EC 1.2.1.-, 1.2.1.19, 1.2.1.3
   2 H+ + NADH + Beta-Alanine <=> H2O + NAD+ + Beta-Aminopropion aldehyde  (cytosol)
   Genes: Shewanella_sp._NWS_MAG_00001__testmultiplegenomes.RAST.CDS.3109 or Shewanella_sp._NWS_MAG_00001__testmultiplegenomes.RAST.CDS.1982

3. Pantoate beta alanine ligase AMP forming, EC 6.3.2.1
   ATP + Beta-Alanine + pant_R => 2 H+ + Diphosphate + AMP + pnto_R  (cytosol)
   Genes: Shewanella_sp._NWS_MAG_00001__testmultiplegenomes.RAST.CDS.665